Tyrosine, Tryptophan, and Phenylalanine Metabolism in an organism or community that the file does not name
Subsystem of 21025 (SBRG/Pseudomonas_putida_GEMs), a genome-scale metabolic model of an organism or community that the file does not name. It holds 19 reactions and 26 genes.
The model file names no subsystems; reactions are grouped by the subsystem or pathway that their identifiers have in BiGG, VMH, KEGG or MetaCyc, so a group may be only a fragment of its pathway.

- D-Erythrose 4-phosphate + H2O + Phosphoenolpyruvate → 2-Dehydro-3-deoxy-D-arabino-heptonate 7-phosphate + Phosphate in the cytosol. 3 deoxy D arabino heptulosonate 7 phosphate synthetase (EC 4.1.2.15), encoded by PP_3080 or PP_2324 or PP_1866.
- 2-Dehydro-3-deoxy-D-arabino-heptonate 7-phosphate → 3-Dehydroquinate + Phosphate in the cytosol. 3 dehydroquinate synthase (EC 4.2.3.4), encoded by PP_5078 or 12633_05198.
- 3-Dehydroquinate → 3-Dehydroshikimate + H2O in the cytosol. 3-dehydroquinate dehydratase, irreversible (EC 4.2.1.10), encoded by PP_2407.
- 3-Dehydroshikimate + H+ + NADPH ⇌ NADP+ + Shikimate in the cytosol. shikimate dehydrogenase (EC 1.1.1.25), encoded by PP_0074 or PP_2406 or PP_3768.
- ATP + Shikimate → ADP + H+ + Shikimate 5-phosphate in the cytosol. shikimate kinase (EC 2.7.1.71), encoded by PP_5079.
- Phosphoenolpyruvate + Shikimate 5-phosphate ⇌ 5-O-(1-Carboxyvinyl)-3-phosphoshikimate + Phosphate in the cytosol. 3 phosphoshikimate 1 carboxyvinyltransferase (EC 2.5.1.19), encoded by PP_1770.
- 5-O-(1-Carboxyvinyl)-3-phosphoshikimate → Chorismate + Phosphate in the cytosol. chorismate synthase (EC 4.2.3.5), encoded by PP_1830 or 12633_01392.
- Chorismate + L-Glutamine → Anthranilate + L-Glutamate + H+ + Pyruvate in the cytosol. anthranilate synthase (EC 4.1.3.27), encoded by (PP_0417 and PP_0420) or 12633_00453. MetaNetX MNXR101017.
- Anthranilate + 5-Phospho-alpha-D-ribose 1-diphosphate → Diphosphate + N-(5-Phospho-D-ribosyl)anthranilate in the cytosol. anthranilate phosphoribosyltransferase (EC 2.4.2.18), encoded by PP_0421 or 12633_03600.
- N-(5-Phospho-D-ribosyl)anthranilate → 1-(2-Carboxyphenylamino)-1-deoxy-D-ribulose 5-phosphate in the cytosol. phosphoribosylanthranilate isomerase irreversible (EC 5.3.1.24), encoded by PP_1995.
- 1-(2-Carboxyphenylamino)-1-deoxy-D-ribulose 5-phosphate + H+ → C'-(3-Indolyl)-glycerol 3-phosphate + CO2 + H2O in the cytosol. indole 3 glycerol phosphate synthase (EC 4.1.1.48), encoded by PP_0422.
- C'-(3-Indolyl)-glycerol 3-phosphate + L-Serine → Glyceraldehyde 3-phosphate + H2O + L-Tryptophan in the cytosol. tryptophan synthase indoleglycerol phosphate (EC 4.2.1.20), encoded by PP_0082 and PP_0083.
- C'-(3-Indolyl)-glycerol 3-phosphate → Glyceraldehyde 3-phosphate + Indole in the cytosol. tryptophan synthase indoleglycerol phosphate (EC 4.2.1.20), encoded by PP_0082 and PP_0083.
- Indole + L-Serine → H2O + L-Tryptophan in the cytosol. tryptophan synthase indole (EC 4.2.1.20), encoded by PP_0082 and PP_0083.
- 2-Oxoglutarate + L-Phenylalanine ⇌ L-Glutamate + Phenylpyruvate in the cytosol. phenylalanine transaminase (EC 2.6.1.58), encoded by PP_1972 or PP_3590.
- 2-Oxoglutarate + L-Tyrosine ⇌ 3-(4-Hydroxyphenyl)pyruvate + L-Glutamate in the cytosol. tyrosine transaminase (EC 2.6.1.5), encoded by tyrB [a21025_03964].
- Chorismate → Prephenate in the cytosol. chorismate mutase (EC 5.4.99.5), encoded by PP_1769.
- NAD+ + Prephenate → 3-(4-Hydroxyphenyl)pyruvate + CO2 + NADH in the cytosol. prephenate dehydrogenase (EC 1.3.1.12), encoded by PP_1770.
- H+ + Prephenate → CO2 + H2O + Phenylpyruvate in the cytosol. prephenate dehydratase (EC 4.2.1.51), encoded by PP_1769.